AGORA2 Blautia nov ERR2221279: Vitamin B12 metabolism
Organism: Blautia nov ERR2221279
25 reactions and 17 genes.

1. Cobinamide adenyltransferase (CBIAT), EC 2.5.1.17
   ATP + Cobinamide + H+ <-> Adenosyl cobinamide + triphosphate(5-)  (cytosol)
   Genes: ERR2221279.contigs.RAST.CDS.5187 or ERR2221279.contigs.RAST.CDS.491
   MetaNetX MNXR81868

2. Adenosyl cobinamide kinase (ADOCBIK), EC 2.7.1.156
   Adenosyl cobinamide + ATP -> Adenosyl cobinamide phosphate + ADP + H+  (cytosol)
   Genes: ERR2221279.contigs.RAST.CDS.5587
   MetaNetX MNXR81559

3. Adenosyl cobinamide phosphate guanyltransferase (ACBIPGT), EC 2.7.1.156
   Adenosyl cobinamide phosphate + GTP + H+ -> Adenosine-GDP-cobinamide + Diphosphate  (cytosol)
   Genes: ERR2221279.contigs.RAST.CDS.5587
   MetaNetX MNXR356

4. Adenosylcobalamin 5-phosphate synthase (ADOCBLS), EC 3.1.3.73
   Adenosine-GDP-cobinamide + N1-(alpha-D-ribosyl)-5,6-dimethylbenzimidazole -> Adenosylcobalamin + GMP + H+  (cytosol)
   Genes: ERR2221279.contigs.RAST.CDS.5588
   MetaNetX MNXR81563

5. Adenosyl cobinamide kinase (GTP) (ADOCBIK2), EC 2.7.1.156
   Adenosyl cobinamide + GTP -> Adenosyl cobinamide phosphate + GDP + H+  (cytosol)
   Genes: ERR2221279.contigs.RAST.CDS.5587
   MetaNetX MNXR85460

6. NADH cobIIalamin oxidoreductase (CBL2D), EC 1.16.1.4
   2 Cob(I)alamin + H+ + NAD+ <-> 2 Cob(II)alamin + NADH  (cytosol)
   Genes: ERR2221279.contigs.RAST.CDS.4541
   MetaNetX MNXR84736

7. precorrin-8X methylmutase (CPC8MM), EC 5.4.1.2
   cobalt-precorrin 8 <-> Cobyrinate  (cytosol)
   Genes: ERR2221279.contigs.RAST.CDS.5668
   MetaNetX MNXR82041

8. Oxygen Independent coproporphyrinogen-III oxidase (CPPPGO2), EC 1.3.99.22
   2 S-Adenosyl-L-methionine + Coproporphyrinogen III -> 2 CO2 + 2 5-Deoxyadenosine + 2 L-methionine + Protoporphyrinogen IX  (cytosol)
   MetaNetX MNXR1273

9. cob(I)yrinic acid a,c-diamide adenosyltransferase (CYRDAAT), EC 2.5.1.17
   ATP + Cob(I)yrinate a,c diamide + H+ -> Adenosyl cobyrinate diamide + triphosphate(5-)  (cytosol)
   Genes: ERR2221279.contigs.RAST.CDS.491 or ERR2221279.contigs.RAST.CDS.5187
   MetaNetX MNXR82082

10. adenosylcobyric acid synthase (glutamine-hydrolysing) (ADCYRS), EC 6.3.5.10
   Adenosyl cobyrinate diamide + 4 ATP + 4 L-glutamine + 4 H2O -> adenosyl-cobyric acid + 4 ADP + 4 L-glutamate + 4 H+ + 4 phosphate  (cytosol)
   Genes: ERR2221279.contigs.RAST.CDS.5667
   MetaNetX MNXR81554

11. adenosylcobinamide-phosphate synthase (ADCPS1), EC 6.3.1.10
   adenosyl-cobyric acid + 1-Aminopropan-2-ol + ATP -> Adenosyl cobinamide + ADP + H+ + phosphate  (cytosol)
   Genes: ERR2221279.contigs.RAST.CDS.5665
   MetaNetX MNXR81553

12. adenosylcobinamide-phosphate synthase (ADCPS2), EC 6.3.1.10
   adenosyl-cobyric acid + D-1-Aminopropan-2-ol O-phosphate + ATP -> Adenosyl cobinamide phosphate + ADP + H+ + phosphate  (cytosol)
   Genes: ERR2221279.contigs.RAST.CDS.5665
   MetaNetX MNXR469

13. precorrin-3B C17-methyltransferase (PC17M), EC 2.1.1.131
   S-Adenosyl-L-methionine + Precorrin 3B -> S-Adenosyl-L-homocysteine + 3 H+ + Precorrin 4  (cytosol)
   Genes: ERR2221279.contigs.RAST.CDS.5662
   MetaNetX MNXR4114

14. S adenosyl L methionine precorrin 1 C methyltransferase (P1CM)
   S-Adenosyl-L-methionine + Precorrin 1 <-> S-Adenosyl-L-homocysteine + dihydrosirohydrochlorin  (cytosol)
   Genes: ERR2221279.contigs.RAST.CDS.4248 or ERR2221279.contigs.RAST.CDS.4246
   MetaNetX MNXR6043

15. S adenosyl L methionine uroporphyrinogen III C methyltransferase (UPP3MT3)
   S-Adenosyl-L-methionine + Uroporphyrinogen III <-> S-Adenosyl-L-homocysteine + H+ + Precorrin 1  (cytosol)
   Genes: ERR2221279.contigs.RAST.CDS.4248 or ERR2221279.contigs.RAST.CDS.4246
   MetaNetX MNXR5475

16. precorrin-2 C20-methyltransferase (PC20M), EC 2.1.1.130
   S-Adenosyl-L-methionine + dihydrosirohydrochlorin -> S-Adenosyl-L-homocysteine + H+ + Precorrin 3 A  (cytosol)
   Genes: ERR2221279.contigs.RAST.CDS.5687
   MetaNetX MNXR4115

17. precorrin-4 C11-methyltransferase (PC11M), EC 2.1.1.133
   S-Adenosyl-L-methionine + Precorrin 4 -> S-Adenosyl-L-homocysteine + H+ + Precorrin 5  (cytosol)
   Genes: ERR2221279.contigs.RAST.CDS.5660
   MetaNetX MNXR4113

18. precorrin-8X methylmutase (PC8XM), EC 5.4.1.2
   H+ + Precorrin 8 -> Hydrogenobyrinate  (cytosol)
   Genes: ERR2221279.contigs.RAST.CDS.5668
   MetaNetX MNXR83577

19. alpha-ribazole 5-phosphate phosphatase (RZ5PP), EC 3.1.3.-
   N1-(5-Phospho-alpha-D-ribosyl)-5,6-dimethylbenzimidazole + H2O -> phosphate + N1-(alpha-D-ribosyl)-5,6-dimethylbenzimidazole  (cytosol)
   Genes: ERR2221279.contigs.RAST.CDS.5590
   MetaNetX MNXR4671

20. sirohydrochlorin cobaltochelatase, irreversible (SHCHCC2), EC 4.99.1.3
   Co2+ + sirohydrochlorin -> cobalt-precorrin 2 + H+  (cytosol)
   Genes: ERR2221279.contigs.RAST.CDS.4465 or ERR2221279.contigs.RAST.CDS.4464
   MetaNetX MNXR85382

21. precorrin-2 C20-methyltransferase (CPC2MT), EC 2.1.1.130
   S-Adenosyl-L-methionine + cobalt-precorrin 2 -> S-Adenosyl-L-homocysteine + cobalt-precorrin 3 + H+  (cytosol)
   Genes: ERR2221279.contigs.RAST.CDS.5687
   MetaNetX MNXR82029

22. precorrin-3B C17-methyltransferase (CPC3MT), EC 2.1.1.131
   S-Adenosyl-L-methionine + cobalt-precorrin 3 -> S-Adenosyl-L-homocysteine + cobalt-precorrin 4  (cytosol)
   Genes: ERR2221279.contigs.RAST.CDS.5662
   MetaNetX MNXR68567

23. precorrin-4 C11-methyltransferase (CPC4MT), EC 2.1.1.133
   S-Adenosyl-L-methionine + cobalt-precorrin 4 -> S-Adenosyl-L-homocysteine + cobalt-precorrin 5 + H+  (cytosol)
   Genes: ERR2221279.contigs.RAST.CDS.5660
   MetaNetX MNXR68568

24. sirohydrochlorin ferrochelatase (SHCHF), EC 2.1.1.107, 1.3.1.76, 4.99.1.4
   Fe2+ + sirohydrochlorin -> 3 H+ + Siroheme  (cytosol)
   Genes: ERR2221279.contigs.RAST.CDS.4246
   MetaNetX MNXR69900

25. threonine-phosphate decarboxylase (THRPD), EC 4.1.1.81
   H+ + L-Threonine O-3-phosphate -> D-1-Aminopropan-2-ol O-phosphate + CO2  (cytosol)
   Genes: ERR2221279.contigs.RAST.CDS.5666
   MetaNetX MNXR5061